Alanine, aspartate and glutamate metabolism in Acinetobacter calcoaceticus (strain PHEA-2)
Subsystem of Path2Models BMID000000141987, a genome-scale metabolic model of Acinetobacter calcoaceticus (strain PHEA-2). It holds 34 reactions and 58 genes.
The model assigns no subsystems; reactions are grouped by the KEGG pathway of their KEGG reaction, so a group may be only a fragment of its pathway. Arrows are two-way because the pipeline did not curate directions.

- H2O + L-glutamine zwitterion + 5-phosphoribosyl diphosphate ⇌ diphosphate(3-) + 5-phosphonato-D-ribosylaminium(1-) + L-glutamate in the intracellular. 5-phosphoribosylamine:diphosphate phospho-alpha-D-ribosyltransferase (glutamate-amidating) (EC 2.4.2.14), encoded by purF [BDGL_001744] or MetaCyc_GH86_1762_MONOMER or MetaCyc_GH86_2603_MONOMER.
- H2O + 2 ATP + L-glutamine zwitterion + bicarbonate ⇌ 2 H(+) + carbamoyl phosphate(2-) + 2 ADP + L-glutamate + phosphate in the intracellular. hydrogen-carbonate:L-glutamine amido-ligase (ADP-forming, carbamate-phosphorylating) (EC 6.3.5.5), encoded by carA [BDGL_002128] or carB [BDGL_002129] or MetaCyc_GH86_2156_MONOMER or MetaCyc_GH86_2157_MONOMER.
- H(+) + N-carbamoyl-L-aspartate(2-) + phosphate ⇌ carbamoyl phosphate(2-) + L-aspartate(1-) in the intracellular. carbamoyl-phosphate:L-aspartate carbamoyltransferase (EC 2.1.3.2), encoded by pyrB [BDGL_000443] or MetaCyc_GH86_452_MONOMER.
- H(+) + IMP(2-) + L-aspartate(1-) + GTP ⇌ 2 H(+) + GDP(2-) + N(6)-(1,2-dicarboxylatoethyl)-AMP(4-) + phosphate in the intracellular. IMP:L-aspartate ligase (GDP-forming) (EC 6.3.4.4), encoded by purA [BDGL_000429] or MetaCyc_GH86_438_MONOMER.
- AMP + fumarate(2-) ⇌ N(6)-(1,2-dicarboxylatoethyl)-AMP(4-) in the intracellular. N6-(1,2-dicarboxyethyl)AMP AMP-lyase (fumarate-forming) (EC 4.3.2.2), encoded by purB [BDGL_001910] or MetaCyc_GH86_1933_MONOMER.
- H(+) + L-aspartate(1-) ⇌ CO(2) + L-alanine zwitterion in the intracellular. L-aspartate 4-carboxy-lyase (L-alanine-forming) (EC 4.1.1.12), encoded by asdA [BDGL_001724].
- pyruvate + L-glutamate ⇌ 2-oxoglutarate + L-alanine zwitterion in the intracellular. L-Alanine:2-oxoglutarate aminotransferase (EC 2.6.1.2), encoded by BDGL_000849.
- oxaloacetate + L-glutamate ⇌ 2-oxoglutarate + L-aspartate(1-) in the intracellular. L-Aspartate:2-oxoglutarate aminotransferase (EC 2.6.1.1), encoded by aspC [BDGL_001978] or MetaCyc_GH86_1736_MONOMER or MetaCyc_GH86_2001_MONOMER.
- H(+) + 2-oxoglutarate + L-glutamine zwitterion + NADPH ⇌ NADP(+) + 2 L-glutamate in the intracellular. L-Glutamate:NADP+ oxidoreductase (transaminating) (EC 1.4.1.13), encoded by gltD [BDGL_002652] or gltB [BDGL_002653] or gdhA [BDGL_000309] or aspC [BDGL_001978] or gdhA [BDGL_002598] or MetaCyc_GH86_2698_MONOMER or MetaCyc_GH86_2699_MONOMER.
- H(+) + NADH(2-) + 2-oxoglutarate + L-glutamine zwitterion ⇌ NAD(+) + 2 L-glutamate in the intracellular. L-glutamate:NAD+ oxidoreductase (transaminating) (EC 1.4.1.14), encoded by gltD [BDGL_002652] or gltB [BDGL_002653] or gdhA [BDGL_000309] or aspC [BDGL_001978] or gdhA [BDGL_002598] or MetaCyc_GH86_2698_MONOMER or MetaCyc_GH86_2699_MONOMER.
- H2O + NAD(+) + L-glutamate ⇌ H(+) + NADH(2-) + NH4(+) + 2-oxoglutarate in the intracellular. L-glutamate:NAD+ oxidoreductase (deaminating) (EC 1.4.1.2, 1.4.1.3, 1.4.1.4), encoded by gdhA [BDGL_002598] or gdhA [BDGL_000309] or aspC [BDGL_001978] or gltD [BDGL_002652] or gltB [BDGL_002653] or MetaCyc_GH86_316_MONOMER or MetaCyc_GH86_2644_MONOMER.
- H2O + NADP(+) + L-glutamate ⇌ H(+) + NH4(+) + 2-oxoglutarate + NADPH in the intracellular. L-Glutamate:NADP+ oxidoreductase (deaminating) (EC 1.4.1.13, 1.4.1.2, 1.4.1.3, 1.4.1.4), encoded by gdhA [BDGL_002598] or gdhA [BDGL_000309] or aspC [BDGL_001978] or gltD [BDGL_002652] or gltB [BDGL_002653] or MetaCyc_GH86_316_MONOMER or MetaCyc_GH86_2644_MONOMER or MetaCyc_GH86_2698_MONOMER or MetaCyc_GH86_2699_MONOMER.
- 4-oxobutanoate + L-glutamate ⇌ 4-aminobutanoate + 2-oxoglutarate in the intracellular. 4-aminobutanoate:2-oxoglutarate aminotransferase (EC 2.6.1.19), encoded by gabT [BDGL_002744] or MetaCyc_GH86_2798_MONOMER.
- 4-oxobutanoate + L-alanine zwitterion ⇌ 4-aminobutanoate + pyruvate in the intracellular. 4-aminobutyrate transaminase (pyruvate dependent) (EC 2.6.1.-, 2.6.1.96), encoded by gabT [BDGL_002744].
- H(+) + L-glutamate ⇌ CO(2) + 4-aminobutanoate in the intracellular. L-glutamate 1-carboxy-lyase (4-aminobutanoate-forming) (EC 4.1.1.15, 4.1.1.19), encoded by MetaCyc_GH86_97_MONOMER.
- 3 H(+) + carbamoyl phosphate(2-) + 2 ADP + phosphate ⇌ CO(2) + NH4(+) + H2O + 2 ATP in the intracellular. Carbon-dioxide:ammonia ligase (ADP-forming,carbamate-phosphorylating) (EC 6.3.4.16), encoded by MetaCyc_GH86_2157_MONOMER.
- NH4(+) + L-aspartate(1-) ⇌ L-asparagine zwitterion + H2O in the intracellular. L-Asparagine amidohydrolase (EC 3.5.1.1, 3.5.1.38, 3.5.5.4), encoded by ansA [BDGL_003336] or aspQ [BDGL_000847] or MetaCyc_GH86_3407_MONOMER.
- H(+) + diphosphate(3-) + AMP + L-asparagine zwitterion ⇌ NH4(+) + ATP + L-aspartate(1-) in the intracellular. L-aspartate:ammonia ligase (AMP-forming) (EC 6.3.1.1, 6.3.5.4), encoded by aspQ [BDGL_000847] or ansA [BDGL_003336].
- D-aspartate(1-) ⇌ L-aspartate(1-) in the intracellular. aspartate racemase (EC 5.1.1.13), encoded by racD [BDGL_001700] or BDGL_002586 or MetaCyc_GH86_1712_MONOMER or MetaCyc_GH86_2632_MONOMER.
- H2O + dioxygen + L-aspartate(1-) ⇌ NH4(+) + hydrogen peroxide + oxaloacetate in the intracellular. L-Aspartic acid:oxygen oxidoreductase (deaminating) (EC 1.4.3.15, 1.4.3.16, 1.4.3.2), encoded by nadB [BDGL_001995].
- NH4(+) + fumarate(2-) ⇌ L-aspartate(1-) in the intracellular. L-Aspartate ammonia-lyase (EC 3.5.1.38, 4.3.1.1), encoded by aspA [BDGL_001089] or aspQ [BDGL_000847] or MetaCyc_GH86_1101_MONOMER.
- H(+) + diphosphate(3-) + AMP + (N(omega)-L-arginino)succinate(1-) ⇌ L-citrulline zwitterion + ATP + L-aspartate(1-) in the intracellular. L-Citrulline:L-aspartate ligase (AMP-forming) (EC 6.3.4.5), encoded by argG [BDGL_000347] or MetaCyc_GH86_355_MONOMER or MetaCyc_GH86_609_MONOMER.
- H2O + ATP + L-glutamine zwitterion + L-aspartate(1-) ⇌ H(+) + diphosphate(3-) + AMP + L-asparagine zwitterion + L-glutamate in the intracellular. L-aspartate:L-glutamine amido-ligase (AMP-forming) (EC 6.3.5.4), encoded by aspQ [BDGL_000847] or ansA [BDGL_003336] or gltD [BDGL_002652] or gltB [BDGL_002653].
- H(+) + L-glutamine zwitterion + ADP + phosphate ⇌ NH4(+) + ATP + L-glutamate in the intracellular. L-Glutamate:ammonia ligase (ADP-forming) (EC 6.3.1.2), encoded by glnA [BDGL_001841] or glsA [BDGL_000240] or aspQ [BDGL_000847] or MetaCyc_GH86_1863_MONOMER or MetaCyc_GH86_2406_MONOMER.
- H2O + L-glutamine zwitterion ⇌ NH4(+) + L-glutamate in the intracellular. L-Glutamine amidohydrolase (EC 1.4.1.13, 1.4.7.1, 3.5.1.2, 3.5.1.38, 4.3.3.6, 6.3.5.4, 6.3.5.5), encoded by glsA [BDGL_000240] or aspQ [BDGL_000847] or glnA [BDGL_001841] or MetaCyc_GH86_247_MONOMER or MetaCyc_GH86_1526_MONOMER or MetaCyc_GH86_2156_MONOMER or MetaCyc_GH86_2157_MONOMER or MetaCyc_GH86_2698_MONOMER or MetaCyc_GH86_2699_MONOMER.
- 2 H2O + (S)-1-pyrroline-5-carboxylate + NAD(+) ⇌ H(+) + NADH(2-) + L-glutamate in the intracellular. (S)-1-pyrroline-5-carboxylate:NAD+ oxidoreductase (EC 1.5.1.-, 1.5.1.12), encoded by putA [BDGL_000917] or MetaCyc_GH86_929_MONOMER.
- 2 H2O + (S)-1-pyrroline-5-carboxylate + NADP(+) ⇌ H(+) + NADPH + L-glutamate in the intracellular. (S)-1-pyrroline-5-carboxylate:NADP+ oxidoreductase (EC 1.5.1.12), encoded by putA [BDGL_000917].
- L-glutamine zwitterion + beta-D-fructofuranose 6-phosphate(2-) ⇌ 2-ammonio-2-deoxy-D-glucopyranose 6-phosphate(1-) + L-glutamate in the intracellular. L-glutamine:D-fructose-6-phosphate isomerase (deaminating) (EC 2.6.1.16), encoded by glmS [BDGL_002865] or npdA [BDGL_000920] or MetaCyc_GH86_2919_MONOMER.
- 2 H(+) + NADH(2-) + succinate(2-) ⇌ 4-oxobutanoate + H2O + NAD(+) in the intracellular. Succinate-semialdehyde:NAD+ oxidoreductase (EC 1.2.1.16, 1.2.1.24), encoded by gabD [BDGL_000120] or gabD [BDGL_000710] or gabD [BDGL_002743].
- H2O + L-alanine zwitterion + NAD(+) ⇌ H(+) + NADH(2-) + NH4(+) + pyruvate in the intracellular. L-Alanine:NAD+ oxidoreductase (deaminating) (EC 1.4.1.1), encoded by BDGL_000849.
- pyruvate + glycine ⇌ L-alanine zwitterion + glyoxylate in the intracellular. L-Alanine:glyoxylate aminotransferase (EC 2.6.1.44), encoded by BDGL_000849.
- pyruvate + L-aspartate(1-) ⇌ L-alanine zwitterion + oxaloacetate in the intracellular. L-alanine:oxaloacetate aminotransferase (EC 2.6.1.12), encoded by BDGL_000849.
- 2 H(+) + succinate(2-) + NADPH ⇌ 4-oxobutanoate + H2O + NADP(+) in the intracellular. Succinate-semialdehyde:NADP+ oxidoreductase (EC 1.2.1.16, 1.2.1.79), encoded by gabD [BDGL_000120] or gabD [BDGL_000710] or gabD [BDGL_002743] or MetaCyc_GH86_126_MONOMER or MetaCyc_GH86_721_MONOMER or MetaCyc_GH86_2797_MONOMER.
- L-argininium(1+) + fumarate(2-) ⇌ (N(omega)-L-arginino)succinate(1-) in the intracellular. 2-(Nomega-L-arginino)succinate arginine-lyase (fumarate-forming) (EC 4.3.2.1), encoded by argH [BDGL_003170] or MetaCyc_GH86_3230_MONOMER.

Genes: purF, MetaCyc_GH86_1762_MONOMER, MetaCyc_GH86_2603_MONOMER, purB, MetaCyc_GH86_1933_MONOMER, purA, MetaCyc_GH86_438_MONOMER, carA, carB, MetaCyc_GH86_2156_MONOMER, MetaCyc_GH86_2157_MONOMER, pyrB, MetaCyc_GH86_452_MONOMER, asdA, ansA, aspQ, MetaCyc_GH86_3407_MONOMER, racD, BDGL_002586, MetaCyc_GH86_1712_MONOMER, MetaCyc_GH86_2632_MONOMER, nadB, aspC, MetaCyc_GH86_1736_MONOMER, MetaCyc_GH86_2001_MONOMER, argG, MetaCyc_GH86_355_MONOMER, MetaCyc_GH86_609_MONOMER, aspA, MetaCyc_GH86_1101_MONOMER, argH, MetaCyc_GH86_3230_MONOMER, BDGL_000849, gabD, MetaCyc_GH86_126_MONOMER, MetaCyc_GH86_721_MONOMER, MetaCyc_GH86_2797_MONOMER, gltD, gltB, gdhA, MetaCyc_GH86_2698_MONOMER, MetaCyc_GH86_2699_MONOMER, MetaCyc_GH86_316_MONOMER, MetaCyc_GH86_2644_MONOMER, gabT, MetaCyc_GH86_2798_MONOMER, glnA, glsA, MetaCyc_GH86_1863_MONOMER, MetaCyc_GH86_2406_MONOMER, MetaCyc_GH86_247_MONOMER, MetaCyc_GH86_1526_MONOMER, putA, MetaCyc_GH86_929_MONOMER, glmS, npdA, MetaCyc_GH86_2919_MONOMER, MetaCyc_GH86_97_MONOMER